One subsystem of Lactobacillus rhamnosus strain R19-3 (Tjmoutinho/Lactobacillus), a genome-scale metabolic model of Lacticaseibacillus rhamnosus: 20 reactions and 23 genes.
The model file names no subsystems; reactions are grouped by the subsystem or pathway that their identifiers have in BiGG, VMH, KEGG or MetaCyc, so a group may be only a fragment of its pathway.

1. ATP:L-aspartate 4-phosphotransferase, EC 2.7.2.4
   ATP + L-Aspartate <=> ADP + 4-Phospho-L-aspartate  (cytosol)
   Genes: 47715_._137_._peg_._187 or 47715_._137_._peg_._1885

2. L-Aspartate-4-semialdehyde:NADP+ oxidoreductase (phosphorylating), EC 1.2.1.11
   NADPH + H+ + 4-Phospho-L-aspartate => NADP + Phosphate + L-Aspartate4-semialdehyde  (cytosol)
   Genes: 47715_._137_._peg_._1887 or 47715_._137_._peg_._1887

3. L-Homoserine:NAD+ oxidoreductase, EC 1.1.1.3
   NAD + L-Homoserine <=> NADH + H+ + L-Aspartate4-semialdehyde  (cytosol)
   Genes: 47715_._137_._peg_._186 or 47715_._137_._peg_._186

4. L-Homoserine:NADP+ oxidoreductase, EC 1.1.1.3
   NADP + L-Homoserine <=> NADPH + H+ + L-Aspartate4-semialdehyde  (cytosol)
   Genes: 47715_._137_._peg_._186 or 47715_._137_._peg_._186

5. ATP:(R)-glycerate 3-phosphotransferase, EC 2.7.1.31
   ATP + Glycerate <=> ADP + H+ + 3-Phosphoglycerate  (cytosol)
   Genes: 47715_._137_._peg_._771

6. 3-Phospho-D-glycerate:NAD+ 2-oxidoreductase, EC 1.1.1.95
   NAD + 3-Phosphoglycerate <=> NADH + H+ + 3-Phosphonooxypyruvate  (cytosol)
   Genes: 47715_._137_._peg_._1030 or 47715_._137_._peg_._2142 or 47715_._137_._peg_._3003

7. D-Glycerate:NADP+ 2-oxidoreductase, EC 1.1.1.79, 1.1.1.81
   NADP + Glycerate <=> NADPH + H+ + Hydroxypyruvate  (cytosol)
   Genes: 47715_._137_._peg_._1720 or 47715_._137_._peg_._1720

8. D-Glycerate:NAD+ 2-oxidoreductase, EC 1.1.1.26, 1.1.1.29, 1.1.1.81
   NAD + Glycerate <=> NADH + H+ + Hydroxypyruvate  (cytosol)
   Genes: 47715_._137_._peg_._1720 or 47715_._137_._peg_._1720 or 47715_._137_._peg_._1720

9. ATP:L-homoserine O-phosphotransferase, EC 2.7.1.39
   ATP + L-Homoserine <=> ADP + H+ + O-Phospho-L-homoserine  (cytosol)
   Genes: 47715_._137_._peg_._184

10. O-phospho-L-homoserine phosphate-lyase (adding water;L-threonine-forming), EC 4.2.3.1, 4.2.99.2
   H2O + O-Phospho-L-homoserine => Phosphate + L-Threonine  (cytosol)
   Genes: 47715_._137_._peg_._185

11. rxn12191, EC 1.1.1.-, 1.1.1.1
   NADP + Choline <=> NADPH + H+ + Betaine aldehyde  (cytosol)
   Genes: 47715_._137_._peg_._1291 or 47715_._137_._peg_._508

12. choline dehydrogenase, EC 1.1.1.1
   NAD + Choline <=> NADH + H+ + Betaine aldehyde  (cytosol)
   Genes: 47715_._137_._peg_._1291 or 47715_._137_._peg_._508

13. L-cystathionine cysteine-lyase (deaminating; 2-oxobutanoate-forming), EC 4.4.1.1
   H2O + Cystathionine => NH3 + L-Cysteine + 2-Oxobutyrate  (cytosol)
   Genes: 47715_._137_._peg_._791

14. S-Adenosyl-L-methionine:glycine N-methyltransferase, EC 2.1.1.156, 2.1.1.162, 2.1.1.20
   S-Adenosyl-homocysteine + H+ + Sarcosine => S-Adenosyl-L-methionine + Glycine  (cytosol)

15. 5,10-Methylenetetrahydrofolate:glycine hydroxymethyltransferase, EC 2.1.2.1
   H2O + Glycine + 5-10-Methylenetetrahydrofolate <=> L-Serine + Tetrahydrofolate  (cytosol)
   Genes: 47715_._137_._peg_._2581 or 47715_._137_._peg_._2582

16. L-serine ammonia-lyase, EC 4.2.1.13, 4.3.1.17, 4.3.1.19
   L-Serine => NH3 + Pyruvate  (cytosol)
   Genes: 47715_._137_._peg_._2107 and 47715_._137_._peg_._2108

17. L-serine hydro-lyase [adding 1-C-(indol-3-yl)glycerol 3-phosphate; L-tryptophan and glyceraldehyde-3-phosphate-forming], EC 4.2.1.20
   L-Serine + Indoleglycerol phosphate => H2O + L-Tryptophan + Glyceraldehyde3-phosphate  (cytosol)
   Genes: 47715_._137_._peg_._1865 and 47715_._137_._peg_._1866

18. S-aminomethyldihydrolipoylprotein:(6S)-tetrahydrofolate aminomethyltransferase (ammonia-forming), EC 2.1.2.10
   Tetrahydrofolate + S-Aminomethyldihydrolipoylprotein => NH3 + 5-10-Methylenetetrahydrofolate + Dihydrolipolprotein  (cytosol)
   Genes: 47715_._137_._peg_._2563 or 47715_._137_._peg_._1178

19. dihydrolipoylprotein:NAD+ oxidoreductase, EC 1.8.1.4
   NAD + Dihydrolipolprotein <=> NADH + H+ + Lipoylprotein  (cytosol)
   Genes: 47715_._137_._peg_._2563 or 47715_._137_._peg_._2563

20. L-Arginine:glycine amidinotransferase, EC 2.1.4.1
   Glycine + L-Arginine <=> Ornithine + Glycocyamine  (cytosol)
   Genes: 47715_._137_._peg_._554

Genes: 47715_._137_._peg_._2107, 47715_._137_._peg_._2108, 47715_._137_._peg_._2563, 47715_._137_._peg_._187, 47715_._137_._peg_._1885, 47715_._137_._peg_._771, 47715_._137_._peg_._2581, 47715_._137_._peg_._2582, 47715_._137_._peg_._186, 47715_._137_._peg_._1887, 47715_._137_._peg_._1720, 47715_._137_._peg_._184, 47715_._137_._peg_._554, 47715_._137_._peg_._1291, 47715_._137_._peg_._508, 47715_._137_._peg_._185, 47715_._137_._peg_._1030, 47715_._137_._peg_._2142, 47715_._137_._peg_._3003, 47715_._137_._peg_._1178, 47715_._137_._peg_._791, 47715_._137_._peg_._1865, 47715_._137_._peg_._1866

Subsystem: Glycine, serine and threonine metabolism